One subsystem of AGORA2 Salmonella enterica subsp enterica serovar Agona str 08 A 05, a genome-scale metabolic model of Salmonella enterica subsp enterica serovar Agona str 08 A 05, version 2.01: 12 reactions and 20 genes.

- S-Alkyl-L-cysteine S-oxide <=> 2-aminoacrylic acid + Alkyl sulfenate in the cytosol. S-Alkyl-L-cysteine S-oxide alkyl-sulfenate-lyase, encoded by WP_000130270.1 or SA08_RS11715.
- 2 Aryl thiol + Hydroperoxide <=> Water + alcohol + Oxidized thiol-containing reductant (R-S-S-R) in the cytosol. thiol-containing-reductant:hydroperoxide oxidoreductase, encoded by WP_000152297.1 or WP_001068686.1.
- Acetoacetate + Coenzyme M + Nicotinamide adenine dinucleotide phosphate <=> Carbon dioxide + Nicotinamide adenine dinucleotide phosphate - reduced + 2-(2-Oxopropylthio)ethanesulfonate in the cytosol. 2-mercaptoethanesulfonate,acetoacetate:NADP+ oxidoreductase, encoded by WP_000537407.1.
- Water + S-Methyl-3-phospho-1-thio-D-glycerate <=> proton + S-Methyl-1-thio-D-glycerate + hydrogenphosphate in the cytosol. S-Methyl-3-phospho-1-thio-D-glycerate phosphohydrolase, encoded by WP_000359652.1 or SA08_RS28280.
- hydrogenphosphate + Sulfoacetaldehyde => Acetyl phosphate + proton + Sulfite in the cytosol. Sulfoacetaldehyde acetyltransferase (EC 2.3.3.15), encoded by SA08_RS08640 or WP_000132749.1.
- 5 proton + 3 Nicotinamide adenine dinucleotide phosphate - reduced + Sulfite => 3 Water + Hydrogen sulfide + 3 Nicotinamide adenine dinucleotide phosphate in the cytosol. sulfite reductase (NADPH2) (EC 1.8.1.2), encoded by 1265637.3.780_14.peg or 1265637.3.781_15.peg.
- 2 Reduced glutathione + thiosulfate(2-) <=> Oxidized glutathione + Hydrogen sulfide + Sulfite in the cytosol. Thiosulfate thiol sulfurtransferase, encoded by WP_000143862.1.
- hydrogen cyanide + thiosulfate(2-) <=> proton + Sulfite + thiocyanate in the cytosol. Thiosulfate Sulfurtransferase (EC 2.8.1.1), encoded by SA08_RS15215.
- ATP + GTP + Water + sulfate => 5-adenylyl sulfate(2-) + GDP + hydrogenphosphate + Diphosphate in the cytosol. Sulfate adenyltransferase (EC 2.7.7.4), encoded by (WP_000372384.1 or SA08_RS10590) and SA08_RS10585.
- alpha-D-Glucosyl-1,6-alpha-D-glucosyl-1,6-alpha-D-glucosyl-1,3-1-O- alkyl-2-O-acylglycerol + Phosphoadenosine phosphosulfate <=> 6-Sulfo-alpha-D-glucosyl-1,6-alpha-D-glucosyl-1,6-alpha-D-glucosyl- 1,3-1-O-alkyl-2-O-acylglycerol + proton + adenosine 3,5-bismonophosphate(4-) in the cytosol. 3-Phosphoadenylylsulfate:triglucosyl-1-O-alkyl-2-O-acylglycerol 6-sulfotransferase, encoded by WP_000899638.1 or WP_000460265.1.
- Water + Phosphoadenosine phosphosulfate + Reduced thioredoxin => AMP + 2 proton + hydrogenphosphate + Sulfite + Oxidized thioredoxin in the cytosol. AMP,sulfite:thioredoxin-disulfide oxidoreductase(adenosine-5-phosphosulfate-forming) (EC 1.8.4.10), encoded by SA08_RS10645 and unknown gene.
- proton + Nicotinamide adenine dinucleotide phosphate - reduced + Oxidized thioredoxin <=> Nicotinamide adenine dinucleotide phosphate + Reduced thioredoxin in the cytosol. Thioredoxin reductase (EC 1.8.1.9), encoded by SA08_RS26860.

Genes: WP_000130270.1, SA08_RS11715, WP_000152297.1, WP_001068686.1, WP_000537407.1, WP_000359652.1, SA08_RS28280, SA08_RS10645, SA08_RS08640, WP_000132749.1, WP_000372384.1, SA08_RS10590, SA08_RS10585, 1265637.3.780_14.peg, 1265637.3.781_15.peg, WP_000899638.1, WP_000460265.1, SA08_RS15215, SA08_RS26860, WP_000143862.1

Subsystem: Sulfur metabolism